A KEGG organism pathway
Organism: Chlamydia trachomatis A/7249 (Prokaryotes > Bacteria > Chlamydiota > Chlamydia)
Genes are placed on KEGG's reference pathway by orthology. The organism may not use every step.

Reactions
- Glycine => L-Serine. 5,10-Methylenetetrahydrofolate + Glycine + H2O <=> Tetrahydrofolate + L-Serine (R00945, EC 2.1.2.1). Catalysed by glycine hydroxymethyltransferase: A7249_00463.
- Glycine => Ammonia. Glycine + Tetrahydrofolate + NAD+ <=> 5,10-Methylenetetrahydrofolate + Ammonia + CO2 + NADH + H+ (R01221, EC 1.4.1.27). Catalysed by dihydrolipoyl dehydrogenase: A7249_00597; glycine cleavage system H protein: A7249_00298.
- (S)-Malate <=> Oxaloacetate. (S)-Malate + NAD+ <=> Oxaloacetate + NADH + H+ (R00342, EC 1.1.1.37). Catalysed by malate dehydrogenase: A7249_00402.

The pathway described above: Glyoxylate and dicarboxylate metabolism - Chlamydia trachomatis A/7249
KEGG pathway ctrz00630
Class: Metabolism > Carbohydrate metabolism
